# Metabolic pathways - Escherichia coli O83:H1 NRG 857C (AIEC) (part 2 of 10)
KEGG pathway eln01100
Organism: Escherichia coli O83:H1 NRG 857C (AIEC) (Prokaryotes > Bacteria > Enterobacteria > Escherichia)
Genes are placed on KEGG's reference pathway by orthology. The organism may not use every step.

De novo purine biosynthesis, PRPP + glutamine => IMP (module M00048, complete in this genome):
8) 1-(5-Phospho-D-ribosyl)-5-amino-4-imidazolecarboxylate <=> 1-(5'-Phosphoribosyl)-5-amino-4-(N-succinocarboxamide)-imidazole. ATP + 1-(5-Phospho-D-ribosyl)-5-amino-4-imidazolecarboxylate + L-Aspartate <=> ADP + Orthophosphate + 1-(5'-Phosphoribosyl)-5-amino-4-(N-succinocarboxamide)-imidazole (R04591, EC 6.3.2.6). Catalysed by phosphoribosylaminoimidazole-succinocarboxamide synthase: NRG857_12360.
9) 1-(5'-Phosphoribosyl)-5-amino-4-(N-succinocarboxamide)-imidazole <=> 1-(5'-Phosphoribosyl)-5-amino-4-imidazolecarboxamide. 1-(5'-Phosphoribosyl)-5-amino-4-(N-succinocarboxamide)-imidazole <=> Fumarate + 1-(5'-Phosphoribosyl)-5-amino-4-imidazolecarboxamide (R04559, EC 4.3.2.2). Catalysed by adenylosuccinate lyase: NRG857_05460.
10) 1-(5'-Phosphoribosyl)-5-amino-4-imidazolecarboxamide <=> 1-(5'-Phosphoribosyl)-5-formamido-4-imidazolecarboxamide. 10-Formyltetrahydrofolate + 1-(5'-Phosphoribosyl)-5-amino-4-imidazolecarboxamide <=> Tetrahydrofolate + 1-(5'-Phosphoribosyl)-5-formamido-4-imidazolecarboxamide (R04560, EC 2.1.2.3). Catalysed by phosphoribosylaminoimidazolecarboxamide formyltransferase / IMP cyclohydrolase: purH (NRG857_19990).
11) 1-(5'-Phosphoribosyl)-5-formamido-4-imidazolecarboxamide <=> IMP. IMP + H2O <=> 1-(5'-Phosphoribosyl)-5-formamido-4-imidazolecarboxamide (R01127, EC 3.5.4.10). Catalysed by phosphoribosylaminoimidazolecarboxamide formyltransferase / IMP cyclohydrolase: purH.

Pentose phosphate pathway (Pentose phosphate cycle) (module M00004, complete in this genome):
1) beta-D-Glucose 6-phosphate <=> D-Glucono-1,5-lactone 6-phosphate. beta-D-Glucose 6-phosphate + NADP+ <=> D-Glucono-1,5-lactone 6-phosphate + NADPH + H+ (R02736, EC 1.1.1.363, 1.1.1.49). Catalysed by glucose-6-phosphate 1-dehydrogenase: NRG857_09280. Alternatively: beta-D-Glucose 6-phosphate + NAD+ <=> D-Glucono-1,5-lactone 6-phosphate + NADH + H+ (R10907, EC 1.1.1.363). Catalysed by glucose-6-phosphate 1-dehydrogenase: NRG857_09280.
2) D-Glucono-1,5-lactone 6-phosphate <=> 6-Phospho-D-gluconate. D-Glucono-1,5-lactone 6-phosphate + H2O <=> 6-Phospho-D-gluconate (R02035, EC 3.1.1.31). Catalysed by 6-phosphogluconolactonase: NRG857_03400.
3) 6-Phospho-D-gluconate <=> D-Ribulose 5-phosphate. 6-Phospho-D-gluconate + NADP+ <=> D-Ribulose 5-phosphate + CO2 + NADPH + H+ (R01528, EC 1.1.1.44). Catalysed by 6-phosphogluconate dehydrogenase: NRG857_10345. Alternatively: 6-Phospho-D-gluconate + NAD+ <=> D-Ribulose 5-phosphate + CO2 + NADH + H+ (R10221, EC 1.1.1.343). Catalysed by 6-phosphogluconate dehydrogenase: NRG857_10345.
4) D-Ribulose 5-phosphate <=> D-Xylulose 5-phosphate (R01529, EC 5.1.3.1). Catalysed by ribulose-phosphate 3-epimerase: NRG857_10065, NRG857_16760.
5) From the product of step 3: D-Ribulose 5-phosphate <=> D-Ribose 5-phosphate. D-Ribose 5-phosphate <=> D-Ribulose 5-phosphate (R01056, EC 5.3.1.6). Catalysed by ribose 5-phosphate isomerase A: NRG857_14300; ribose 5-phosphate isomerase B: NRG857_10090, NRG857_20520.
6) D-Ribose 5-phosphate + D-Xylulose 5-phosphate <=> Sedoheptulose 7-phosphate + D-Glyceraldehyde 3-phosphate. Sedoheptulose 7-phosphate + D-Glyceraldehyde 3-phosphate <=> D-Ribose 5-phosphate + D-Xylulose 5-phosphate (R01641, EC 2.2.1.1). Catalysed by transketolase: NRG857_12300, NRG857_14420, NRG857_19045.
7) Sedoheptulose 7-phosphate + D-Glyceraldehyde 3-phosphate <=> D-Erythrose 4-phosphate + D-Fructose 6-phosphate (R08575, EC 2.2.1.2). Catalysed by transaldolase: NRG857_00045, NRG857_12295.
8) D-Erythrose 4-phosphate + D-Xylulose 5-phosphate <=> D-Fructose 6-phosphate + D-Glyceraldehyde 3-phosphate. D-Fructose 6-phosphate + D-Glyceraldehyde 3-phosphate <=> D-Erythrose 4-phosphate + D-Xylulose 5-phosphate (R01067, EC 2.2.1.1). Catalysed by transketolase: NRG857_12300, NRG857_14420, NRG857_19045.
9) D-Fructose 6-phosphate <=> alpha-D-Glucose 6-phosphate. alpha-D-Glucose 6-phosphate <=> D-Fructose 6-phosphate (R13199, EC 5.3.1.9). Catalysed by glucose-6-phosphate isomerase: pgi (NRG857_20110).
10) alpha-D-Glucose 6-phosphate <=> beta-D-Glucose 6-phosphate (R02739, EC 5.1.3.15, 5.3.1.9). Catalysed by glucose-6-phosphate 1-epimerase: NRG857_08915; glucose-6-phosphate isomerase: pgi.

Valine/isoleucine biosynthesis, pyruvate => valine / 2-oxobutanoate => isoleucine (module M00019, complete in this genome):
1) Pyruvate <=> (S)-2-Acetolactate. (S)-2-Acetolactate + CO2 <=> 2 Pyruvate (R00226, EC 2.2.1.6). Catalysed by acetolactate synthase I/II/III large subunit: NRG857_00400, NRG857_18310, NRG857_18720; acetolactate synthase I/III small subunit: ilvH (NRG857_00405), NRG857_18305; acetolactate synthase II small subunit: ilvM (NRG857_18725).
2) (S)-2-Acetolactate <=> 3-Hydroxy-3-methyl-2-oxobutanoic acid (R05071, EC 1.1.1.86). Catalysed by ketol-acid reductoisomerase: NRG857_18750.
3) 3-Hydroxy-3-methyl-2-oxobutanoic acid => (R)-2,3-Dihydroxy-3-methylbutanoate. (R)-2,3-Dihydroxy-3-methylbutanoate + NADP+ <=> 3-Hydroxy-3-methyl-2-oxobutanoic acid + NADPH + H+ (R04440, EC 1.1.1.86). Catalysed by ketol-acid reductoisomerase: NRG857_18750.
- Alternative to steps 2-3: (S)-2-Acetolactate => (R)-2,3-Dihydroxy-3-methylbutanoate. (R)-2,3-Dihydroxy-3-methylbutanoate + NADP+ <=> (S)-2-Acetolactate + NADPH + H+ (R04439, EC 1.1.1.86). Catalysed by ketol-acid reductoisomerase: NRG857_18750.
4) (R)-2,3-Dihydroxy-3-methylbutanoate <=> 3-Methyl-2-oxobutanoic acid. (R)-2,3-Dihydroxy-3-methylbutanoate <=> 3-Methyl-2-oxobutanoic acid + H2O (R04441, EC 4.2.1.9). Catalysed by dihydroxy-acid dehydratase: NRG857_18735.
5) 3-Methyl-2-oxobutanoic acid <=> L-Valine. L-Valine + 2-Oxoglutarate <=> 3-Methyl-2-oxobutanoic acid + L-Glutamate (R01214, EC 2.6.1.42). Catalysed by branched-chain amino acid aminotransferase: NRG857_18730.
6) New starting compound: 2-Oxobutanoate <=> (S)-2-Aceto-2-hydroxybutanoate. Pyruvate + 2-Oxobutanoate <=> (S)-2-Aceto-2-hydroxybutanoate + CO2 (R08648, EC 2.2.1.6). Catalysed by acetolactate synthase I/II/III large subunit: NRG857_00400, NRG857_18310, NRG857_18720; acetolactate synthase I/III small subunit: ilvH, NRG857_18305; acetolactate synthase II small subunit: ilvM.
7) (S)-2-Aceto-2-hydroxybutanoate <=> (R)-3-Hydroxy-3-methyl-2-oxopentanoate (R05069, EC 1.1.1.86). Catalysed by ketol-acid reductoisomerase: NRG857_18750.
8) (R)-3-Hydroxy-3-methyl-2-oxopentanoate => (R)-2,3-Dihydroxy-3-methylpentanoate. (R)-2,3-Dihydroxy-3-methylpentanoate + NADP+ <=> (R)-3-Hydroxy-3-methyl-2-oxopentanoate + NADPH + H+ (R05068, EC 1.1.1.86). Catalysed by ketol-acid reductoisomerase: NRG857_18750.
9) (R)-2,3-Dihydroxy-3-methylpentanoate <=> (S)-3-Methyl-2-oxopentanoic acid. (R)-2,3-Dihydroxy-3-methylpentanoate <=> (S)-3-Methyl-2-oxopentanoic acid + H2O (R05070, EC 4.2.1.9). Catalysed by dihydroxy-acid dehydratase: NRG857_18735.
10) (S)-3-Methyl-2-oxopentanoic acid <=> L-Isoleucine. L-Isoleucine + 2-Oxoglutarate <=> (S)-3-Methyl-2-oxopentanoic acid + L-Glutamate (R02199, EC 2.6.1.42). Catalysed by branched-chain amino acid aminotransferase: NRG857_18730.

Heme biosynthesis, plants and bacteria, glutamate => heme (module M00121, complete in this genome):
1) L-Glutamate <=> L-Glutamyl-tRNA(Glu). tRNA(Glu) + L-Glutamate + ATP <=> L-Glutamyl-tRNA(Glu) + Diphosphate + AMP (R05578, EC 6.1.1.17). Catalysed by glutamyl-tRNA synthetase: gltX (NRG857_12045).
2) L-Glutamyl-tRNA(Glu) <=> (S)-4-Amino-5-oxopentanoate. L-Glutamyl-tRNA(Glu) + NADPH + H+ <=> (S)-4-Amino-5-oxopentanoate + tRNA(Glu) + NADP+ (R04109, EC 1.2.1.70). Catalysed by glutamyl-tRNA reductase: hemA (NRG857_06195).
3) (S)-4-Amino-5-oxopentanoate <=> 5-Aminolevulinate. 5-Aminolevulinate <=> (S)-4-Amino-5-oxopentanoate (R02272, EC 5.4.3.8). Catalysed by glutamate-1-semialdehyde 2,1-aminomutase: NRG857_00800.
4) 5-Aminolevulinate <=> Porphobilinogen. 2 5-Aminolevulinate <=> Porphobilinogen + 2 H2O (R00036, EC 4.2.1.24). Catalysed by porphobilinogen synthase: NRG857_01735.
5) Porphobilinogen <=> Hydroxymethylbilane. 4 Porphobilinogen + H2O <=> Hydroxymethylbilane + 4 Ammonia (R00084, EC 2.5.1.61). Catalysed by hydroxymethylbilane synthase: hemC (NRG857_18885).
6) Hydroxymethylbilane <=> Uroporphyrinogen III. Hydroxymethylbilane <=> Uroporphyrinogen III + H2O (R03165, EC 4.2.1.75). Catalysed by uroporphyrinogen-III synthase: hemD (NRG857_18880).
7) Uroporphyrinogen III <=> Coproporphyrinogen III. Uroporphyrinogen III <=> Coproporphyrinogen III + 4 CO2 (R03197, EC 4.1.1.37). Catalysed by uroporphyrinogen decarboxylase: hemE (NRG857_19945).
8) Coproporphyrinogen III <=> Protoporphyrinogen IX. Coproporphyrinogen III + Oxygen <=> Protoporphyrinogen IX + 2 CO2 + 2 H2O (R03220, EC 1.3.3.3). Catalysed by coproporphyrinogen III oxidase: NRG857_12200. Alternatively: Coproporphyrinogen III + 2 S-Adenosyl-L-methionine <=> Protoporphyrinogen IX + 2 CO2 + 2 L-Methionine + 2 5'-Deoxyadenosine (R06895, EC 1.3.98.3). Catalysed by oxygen-independent coproporphyrinogen III oxidase: NRG857_19280, NRG857_19320.
9) Protoporphyrinogen IX <=> Protoporphyrin. Protoporphyrinogen IX + 3 Quinone <=> Protoporphyrin + 3 Hydroquinone (R09489, EC 1.3.5.3). Catalysed by menaquinone-dependent protoporphyrinogen oxidase: hemG (NRG857_19220).
10) Protoporphyrin <=> Heme. Protoporphyrin + Fe2+ <=> Heme + 2 H+ (R00310, EC 4.98.1.1). Catalysed by protoporphyrin/coproporphyrin ferrochelatase: hemH (NRG857_02250).

Histidine biosynthesis, PRPP => histidine (module M00026, complete in this genome):
1) 5-Phospho-alpha-D-ribose 1-diphosphate <=> 1-(5-Phospho-D-ribosyl)-ATP. 1-(5-Phospho-D-ribosyl)-ATP + Diphosphate <=> ATP + 5-Phospho-alpha-D-ribose 1-diphosphate (R01071, EC 2.4.2.17). Catalysed by ATP phosphoribosyltransferase: hisG (NRG857_10295).
2) 1-(5-Phospho-D-ribosyl)-ATP <=> Phosphoribosyl-AMP. 1-(5-Phospho-D-ribosyl)-ATP + H2O <=> Phosphoribosyl-AMP + Diphosphate (R04035, EC 3.6.1.31). Catalysed by phosphoribosyl-AMP cyclohydrolase / phosphoribosyl-ATP pyrophosphohydrolase: NRG857_10330.
3) Phosphoribosyl-AMP <=> 5-(5-Phospho-D-ribosylaminoformimino)-1-(5-phosphoribosyl)-imidazole-4-carboxamide. Phosphoribosyl-AMP + H2O <=> 5-(5-Phospho-D-ribosylaminoformimino)-1-(5-phosphoribosyl)-imidazole-4-carboxamide (R04037, EC 3.5.4.19). Catalysed by phosphoribosyl-AMP cyclohydrolase / phosphoribosyl-ATP pyrophosphohydrolase: NRG857_10330.
4) 5-(5-Phospho-D-ribosylaminoformimino)-1-(5-phosphoribosyl)-imidazole-4-carboxamide <=> N-(5'-Phospho-D-1'-ribulosylformimino)-5-amino-1-(5''-phospho-D-ribosyl)-4-imidazolecarboxamide (R04640, EC 5.3.1.16). Catalysed by phosphoribosylformimino-5-aminoimidazole carboxamide ribotide isomerase: NRG857_10320.
5) N-(5'-Phospho-D-1'-ribulosylformimino)-5-amino-1-(5''-phospho-D-ribosyl)-4-imidazolecarboxamide <=> D-erythro-1-(Imidazol-4-yl)glycerol 3-phosphate. N-(5'-Phospho-D-1'-ribulosylformimino)-5-amino-1-(5''-phospho-D-ribosyl)-4-imidazolecarboxamide + L-Glutamine <=> D-erythro-1-(Imidazol-4-yl)glycerol 3-phosphate + 1-(5'-Phosphoribosyl)-5-amino-4-imidazolecarboxamide + L-Glutamate (R04558, EC 4.3.2.10). Catalysed by imidazole glycerol-phosphate synthase subunit HisF: NRG857_10325; imidazole glycerol-phosphate synthase subunit HisH: hisH (NRG857_10315).
6) D-erythro-1-(Imidazol-4-yl)glycerol 3-phosphate <=> 3-(Imidazol-4-yl)-2-oxopropyl phosphate. D-erythro-1-(Imidazol-4-yl)glycerol 3-phosphate <=> 3-(Imidazol-4-yl)-2-oxopropyl phosphate + H2O (R03457, EC 4.2.1.19). Catalysed by imidazoleglycerol-phosphate dehydratase / histidinol-phosphatase: NRG857_10310.
7) 3-(Imidazol-4-yl)-2-oxopropyl phosphate <=> L-Histidinol phosphate. L-Histidinol phosphate + 2-Oxoglutarate <=> 3-(Imidazol-4-yl)-2-oxopropyl phosphate + L-Glutamate (R03243, EC 2.6.1.9). Catalysed by histidinol-phosphate aminotransferase: NRG857_10305.
8) L-Histidinol phosphate <=> L-Histidinol. L-Histidinol phosphate + H2O <=> L-Histidinol + Orthophosphate (R03013, EC 3.1.3.15). Catalysed by imidazoleglycerol-phosphate dehydratase / histidinol-phosphatase: NRG857_10310.
9) L-Histidinol <=> L-Histidinal. L-Histidinol + NAD+ <=> L-Histidinal + NADH + H+ (R03012, EC 1.1.1.23). Catalysed by histidinol dehydrogenase: hisD (NRG857_10300).
10) L-Histidinal <=> L-Histidine. L-Histidinal + H2O + NAD+ <=> L-Histidine + NADH + H+ (R01163, EC 1.1.1.23). Catalysed by histidinol dehydrogenase: hisD.

KDO2-lipid A biosynthesis, Raetz pathway, LpxL-LpxM type (module M00060, complete in this genome):
1) UDP-N-acetyl-alpha-D-glucosamine <=> UDP-3-O-(3-hydroxytetradecanoyl)-N-acetylglucosamine. (3R)-3-Hydroxytetradecanoyl-[acyl-carrier protein] + UDP-N-acetyl-alpha-D-glucosamine <=> Acyl-carrier protein + UDP-3-O-(3-hydroxytetradecanoyl)-N-acetylglucosamine (R04567, EC 2.3.1.129). Catalysed by UDP-N-acetylglucosamine acyltransferase: NRG857_00925.
2) UDP-3-O-(3-hydroxytetradecanoyl)-N-acetylglucosamine <=> UDP-3-O-(3-hydroxytetradecanoyl)-D-glucosamine. UDP-3-O-(3-hydroxytetradecanoyl)-N-acetylglucosamine + H2O <=> UDP-3-O-(3-hydroxytetradecanoyl)-D-glucosamine + Acetate (R04587, EC 3.5.1.108). Catalysed by UDP-3-O-[3-hydroxymyristoyl] N-acetylglucosamine deacetylase: lpxC (NRG857_00490).
3) UDP-3-O-(3-hydroxytetradecanoyl)-D-glucosamine <=> UDP-2,3-bis(3-hydroxytetradecanoyl)glucosamine. UDP-3-O-(3-hydroxytetradecanoyl)-D-glucosamine + (3R)-3-Hydroxytetradecanoyl-[acyl-carrier protein] <=> UDP-2,3-bis(3-hydroxytetradecanoyl)glucosamine + Acyl-carrier protein (R04550, EC 2.3.1.191). Catalysed by UDP-3-O-[3-hydroxymyristoyl] glucosamine N-acyltransferase: lpxD (NRG857_00915).
4) UDP-2,3-bis(3-hydroxytetradecanoyl)glucosamine <=> Lipid X. UDP-2,3-bis(3-hydroxytetradecanoyl)glucosamine + H2O <=> UMP + Lipid X (R04549, EC 3.6.1.54). Catalysed by UDP-2,3-diacylglucosamine hydrolase: NRG857_02485.
5) UDP-2,3-bis(3-hydroxytetradecanoyl)glucosamine + Lipid X <=> Lipid A disaccharide. UDP-2,3-bis(3-hydroxytetradecanoyl)glucosamine + Lipid X <=> UDP + Lipid A disaccharide (R04606, EC 2.4.1.182). Catalysed by lipid-A-disaccharide synthase: lpxB (NRG857_00930).
6) Lipid A disaccharide <=> 2,3,2'3'-Tetrakis(3-hydroxytetradecanoyl)-D-glucosaminyl-1,6-beta-D-glucosamine 1,4'-bisphosphate. ATP + Lipid A disaccharide <=> ADP + 2,3,2'3'-Tetrakis(3-hydroxytetradecanoyl)-D-glucosaminyl-1,6-beta-D-glucosamine 1,4'-bisphosphate (R04657, EC 2.7.1.130). Catalysed by tetraacyldisaccharide 4'-kinase: lpxK (NRG857_04170).
7) 2,3,2'3'-Tetrakis(3-hydroxytetradecanoyl)-D-glucosaminyl-1,6-beta-D-glucosamine 1,4'-bisphosphate <=> 3-Deoxy-D-manno-octulosonyl-lipid IV(A). 2,3,2'3'-Tetrakis(3-hydroxytetradecanoyl)-D-glucosaminyl-1,6-beta-D-glucosamine 1,4'-bisphosphate + CMP-3-deoxy-D-manno-octulosonate <=> 3-Deoxy-D-manno-octulosonyl-lipid IV(A) + CMP (R04658, EC 2.4.99.12). Catalysed by 3-deoxy-D-manno-octulosonic-acid transferase: NRG857_18060.
8) 3-Deoxy-D-manno-octulosonyl-lipid IV(A) <=> KDO2-lipid IVA. 3-Deoxy-D-manno-octulosonyl-lipid IV(A) + CMP-3-deoxy-D-manno-octulosonate <=> KDO2-lipid IVA + CMP (R05074, EC 2.4.99.13). Catalysed by 3-deoxy-D-manno-octulosonic-acid transferase: NRG857_18060.
9) KDO2-lipid IVA <=> Lauroyl-KDO2-lipid IV(A). Dodecanoyl-[acyl-carrier protein] + KDO2-lipid IVA <=> Lauroyl-KDO2-lipid IV(A) + Acyl-carrier protein (R05146, EC 2.3.1.241). Catalysed by Kdo2-lipid IVA lauroyltransferase/acyltransferase: NRG857_05080.
10) Lauroyl-KDO2-lipid IV(A) <=> KDO2-lipid A. Tetradecanoyl-[acp] + Lauroyl-KDO2-lipid IV(A) <=> KDO2-lipid A + Acyl-carrier protein (R05075, EC 2.3.1.243). Catalysed by lauroyl-Kdo2-lipid IVA myristoyltransferase: NRG857_09300.

Glycolysis (Embden-Meyerhof pathway), glucose => pyruvate (module M00001, complete in this genome):
1) alpha-D-Glucose <=> alpha-D-Glucose 6-phosphate. ATP + alpha-D-Glucose <=> ADP + alpha-D-Glucose 6-phosphate (R01786, EC 2.7.1.2). Catalysed by glucokinase: glk (NRG857_12000).
2) alpha-D-Glucose 6-phosphate <=> D-Fructose 6-phosphate. Reaction R13199 (pgi), as in step 9 of module M00004.
3) D-Fructose 6-phosphate <=> D-Fructose 1,6-bisphosphate. ATP + D-Fructose 6-phosphate <=> ADP + D-Fructose 1,6-bisphosphate (R00756, EC 2.7.1.11). Catalysed by 6-phosphofructokinase 1: NRG857_19550; 6-phosphofructokinase 2: NRG857_08635.
4) D-Fructose 1,6-bisphosphate <=> Glycerone phosphate + D-Glyceraldehyde 3-phosphate (R01068, EC 4.1.2.13). Catalysed by fructose-bisphosphate aldolase, class II: NRG857_14340, NRG857_18185, NRG857_18190; fructose-bisphosphate aldolase, class I: NRG857_10645.
5) Glycerone phosphate <=> D-Glyceraldehyde 3-phosphate. D-Glyceraldehyde 3-phosphate <=> Glycerone phosphate (R01015, EC 5.3.1.1). Catalysed by triosephosphate isomerase (TIM): tpiA (NRG857_19565).
6) D-Glyceraldehyde 3-phosphate <=> 3-Phospho-D-glyceroyl phosphate. D-Glyceraldehyde 3-phosphate + Orthophosphate + NAD+ <=> 3-Phospho-D-glyceroyl phosphate + NADH + H+ (R01061, EC 1.2.1.12). Catalysed by glyceraldehyde 3-phosphate dehydrogenase (phosphorylating): NRG857_07010, NRG857_08910.
7) 3-Phospho-D-glyceroyl phosphate <=> 3-Phospho-D-glycerate. ATP + 3-Phospho-D-glycerate <=> ADP + 3-Phospho-D-glyceroyl phosphate (R01512, EC 2.7.2.3). Catalysed by phosphoglycerate kinase: pgk (NRG857_14345).
8) 3-Phospho-D-glycerate <=> 2-Phospho-D-glycerate. 2-Phospho-D-glycerate <=> 3-Phospho-D-glycerate (R01518, EC 5.4.2.11, 5.4.2.12). Catalysed by 2,3-bisphosphoglycerate-dependent phosphoglycerate mutase: gpmA (NRG857_03340); 2,3-bisphosphoglycerate-independent phosphoglycerate mutase: NRG857_17970; 2,3-bisphosphoglycerate-dependent phosphoglycerate mutase: NRG857_22235.
9) 2-Phospho-D-glycerate <=> Phosphoenolpyruvate. 2-Phospho-D-glycerate <=> Phosphoenolpyruvate + H2O (R00658, EC 4.2.1.11). Catalysed by enolase 1/2/3: eno (NRG857_13605).
10) Phosphoenolpyruvate <=> Pyruvate. ATP + Pyruvate <=> ADP + Phosphoenolpyruvate (R00200, EC 2.7.1.40). Catalysed by pyruvate kinase: NRG857_08395, NRG857_09295.

Lysine biosynthesis, succinyl-DAP pathway, aspartate => lysine (module M00016, complete in this genome):
1) L-Aspartate <=> 4-Phospho-L-aspartate. ATP + L-Aspartate <=> ADP + 4-Phospho-L-aspartate (R00480, EC 2.7.2.4). Catalysed by aspartate kinase: NRG857_20105; bifunctional aspartokinase / homoserine dehydrogenase 1: thrA (NRG857_00015); bifunctional aspartokinase / homoserine dehydrogenase 2: metL (NRG857_19670).
2) 4-Phospho-L-aspartate <=> L-Aspartate 4-semialdehyde. L-Aspartate 4-semialdehyde + Orthophosphate + NADP+ <=> 4-Phospho-L-aspartate + NADPH + H+ (R02291, EC 1.2.1.11). Catalysed by aspartate-semialdehyde dehydrogenase: NRG857_17035.
3) L-Aspartate 4-semialdehyde <=> (2S,4S)-4-Hydroxy-2,3,4,5-tetrahydrodipicolinate. L-Aspartate 4-semialdehyde + Pyruvate <=> (2S,4S)-4-Hydroxy-2,3,4,5-tetrahydrodipicolinate + H2O (R10147, EC 4.3.3.7). Catalysed by 4-hydroxy-tetrahydrodipicolinate synthase: NRG857_03045, NRG857_12370.
4) (2S,4S)-4-Hydroxy-2,3,4,5-tetrahydrodipicolinate <=> 2,3,4,5-Tetrahydrodipicolinate. 2,3,4,5-Tetrahydrodipicolinate + NAD+ + H2O <=> (2S,4S)-4-Hydroxy-2,3,4,5-tetrahydrodipicolinate + NADH + H+ (R04198, EC 1.17.1.8). Catalysed by 4-hydroxy-tetrahydrodipicolinate reductase: NRG857_00155. Alternatively: 2,3,4,5-Tetrahydrodipicolinate + NADP+ + H2O <=> (2S,4S)-4-Hydroxy-2,3,4,5-tetrahydrodipicolinate + NADPH + H+ (R04199, EC 1.17.1.8). Catalysed by 4-hydroxy-tetrahydrodipicolinate reductase: NRG857_00155.
5) 2,3,4,5-Tetrahydrodipicolinate <=> N-Succinyl-2-L-amino-6-oxoheptanedioate. Succinyl-CoA + 2,3,4,5-Tetrahydrodipicolinate + H2O <=> CoA + N-Succinyl-2-L-amino-6-oxoheptanedioate (R04365, EC 2.3.1.117). Catalysed by 2,3,4,5-tetrahydropyridine-2,6-dicarboxylate N-succinyltransferase: dapD (NRG857_00850).
6) N-Succinyl-2-L-amino-6-oxoheptanedioate <=> N-Succinyl-LL-2,6-diaminoheptanedioate. N-Succinyl-LL-2,6-diaminoheptanedioate + 2-Oxoglutarate <=> N-Succinyl-2-L-amino-6-oxoheptanedioate + L-Glutamate (R04475, EC 2.6.1.17). Catalysed by acetylornithine/N-succinyldiaminopimelate aminotransferase: argD (NRG857_16655).
7) N-Succinyl-LL-2,6-diaminoheptanedioate <=> LL-2,6-Diaminoheptanedioate. N-Succinyl-LL-2,6-diaminoheptanedioate + H2O <=> Succinate + LL-2,6-Diaminoheptanedioate (R02734, EC 3.5.1.18). Catalysed by succinyl-diaminopimelate desuccinylase: NRG857_12335.
8) LL-2,6-Diaminoheptanedioate <=> meso-2,6-Diaminoheptanedioate (R02735, EC 5.1.1.7). Catalysed by diaminopimelate epimerase: dapF (NRG857_18905).
9) meso-2,6-Diaminoheptanedioate <=> L-Lysine. meso-2,6-Diaminoheptanedioate <=> L-Lysine + CO2 (R00451, EC 4.1.1.20). Catalysed by diaminopimelate decarboxylase: NRG857_14020.

Methionine biosynthesis, aspartate => homoserine => methionine (module M00017, complete in this genome):
1) L-Aspartate <=> 4-Phospho-L-aspartate. Reaction R00480 (NRG857_20105, thrA, metL), as in step 1 of module M00016.
2) 4-Phospho-L-aspartate <=> L-Aspartate 4-semialdehyde. Reaction R02291 (NRG857_17035), as in step 2 of module M00016.
3) L-Aspartate 4-semialdehyde <=> L-Homoserine. L-Homoserine + NAD+ <=> L-Aspartate 4-semialdehyde + NADH + H+ (R01773, EC 1.1.1.3). Catalysed by bifunctional aspartokinase / homoserine dehydrogenase 1: thrA; bifunctional aspartokinase / homoserine dehydrogenase 2: metL. Alternatively: L-Homoserine + NADP+ <=> L-Aspartate 4-semialdehyde + NADPH + H+ (R01775, EC 1.1.1.3). Catalysed by bifunctional aspartokinase / homoserine dehydrogenase 1: thrA; bifunctional aspartokinase / homoserine dehydrogenase 2: metL.
4) L-Homoserine <=> O-Succinyl-L-homoserine. Succinyl-CoA + L-Homoserine <=> CoA + O-Succinyl-L-homoserine (R01777, EC 2.3.1.46). Catalysed by homoserine O-succinyltransferase/O-acetyltransferase: NRG857_20005.
5) O-Succinyl-L-homoserine <=> L-Cystathionine. O-Succinyl-L-homoserine + L-Cysteine <=> L-Cystathionine + Succinate (R03260, EC 2.5.1.48). Catalysed by cystathionine gamma-synthase: NRG857_19665.
6) From the product of step 3: L-Homoserine <=> O-Phospho-L-homoserine. ATP + L-Homoserine <=> ADP + O-Phospho-L-homoserine (R01771, EC 2.7.1.39). Catalysed by homoserine kinase: NRG857_00020.
7) O-Phospho-L-homoserine <=> L-Cystathionine. Reaction R13363. No gene is listed for this step.
8) L-Cystathionine <=> L-Homocysteine. L-Cystathionine + H2O <=> L-Homocysteine + Ammonia + Pyruvate (R01286, EC 4.4.1.13). Catalysed by cysteine-S-conjugate beta-lyase: NRG857_14915; cysteine-S-conjugate beta-lyase: NRG857_08125, NRG857_13900.
9) L-Homocysteine <=> L-Methionine. 5-Methyltetrahydrofolate + L-Homocysteine <=> Tetrahydrofolate + L-Methionine (R00946, EC 2.1.1.13). Catalysed by 5-methyltetrahydrofolate--homocysteine methyltransferase: metH (NRG857_20035). Alternatively: 5-Methyltetrahydropteroyltri-L-glutamate + L-Homocysteine <=> Tetrahydropteroyltri-L-glutamate + L-Methionine (R04405, EC 2.1.1.14). Catalysed by 5-methyltetrahydropteroyltriglutamate--homocysteine methyltransferase: NRG857_19005.

Pimeloyl-ACP biosynthesis, BioC-BioH pathway, malonyl-ACP => pimeloyl-ACP (module M00572, complete in this genome):
1) Malonyl-[acyl-carrier protein] <=> Malonyl-[acp] methyl ester. S-Adenosyl-L-methionine + Malonyl-[acyl-carrier protein] <=> S-Adenosyl-L-homocysteine + Malonyl-[acp] methyl ester (R09543, EC 2.1.1.197). Catalysed by malonyl-CoA O-methyltransferase: NRG857_03460.
2) Malonyl-[acp] methyl ester <=> 3-Ketoglutaryl-[acp] methyl ester. Malonyl-[acp] methyl ester + Malonyl-[acyl-carrier protein] <=> 3-Ketoglutaryl-[acp] methyl ester + CO2 + Acyl-carrier protein (R10115, EC 2.3.1.179, 2.3.1.41). Catalysed by 3-oxoacyl-[acyl-carrier-protein] synthase I: NRG857_11765; 3-oxoacyl-[acyl-carrier-protein] synthase II: NRG857_05280.
3) 3-Ketoglutaryl-[acp] methyl ester <=> 3-Hydroxyglutaryl-[acp] methyl ester. 3-Ketoglutaryl-[acp] methyl ester + NADPH + H+ <=> 3-Hydroxyglutaryl-[acp] methyl ester + NADP+ (R10116, EC 1.1.1.100). Catalysed by 3-oxoacyl-[acyl-carrier protein] reductase: fabG.
4) 3-Hydroxyglutaryl-[acp] methyl ester <=> Enoylglutaryl-[acp] methyl ester. 3-Hydroxyglutaryl-[acp] methyl ester <=> Enoylglutaryl-[acp] methyl ester + H2O (R10117, EC 4.2.1.59). Catalysed by 3-hydroxyacyl-[acyl-carrier-protein] dehydratase: fabZ.
5) Enoylglutaryl-[acp] methyl ester <=> Glutaryl-[acp] methyl ester. Enoylglutaryl-[acp] methyl ester + NADPH + H+ <=> Glutaryl-[acp] methyl ester + NADP+ (R10118, EC 1.3.1.10). Catalysed by enoyl-[acyl-carrier protein] reductase I: NRG857_06625.
6) Glutaryl-[acp] methyl ester <=> 3-Ketopimeloyl-[acp] methyl ester. Glutaryl-[acp] methyl ester + Malonyl-[acyl-carrier protein] <=> 3-Ketopimeloyl-[acp] methyl ester + CO2 + Acyl-carrier protein (R10119, EC 2.3.1.179, 2.3.1.41). Catalysed by 3-oxoacyl-[acyl-carrier-protein] synthase I: NRG857_11765; 3-oxoacyl-[acyl-carrier-protein] synthase II: NRG857_05280.
7) 3-Ketopimeloyl-[acp] methyl ester <=> 3-Hydroxypimeloyl-[acp] methyl ester. 3-Ketopimeloyl-[acp] methyl ester + NADPH + H+ <=> 3-Hydroxypimeloyl-[acp] methyl ester + NADP+ (R10120, EC 1.1.1.100). Catalysed by 3-oxoacyl-[acyl-carrier protein] reductase: fabG.
8) 3-Hydroxypimeloyl-[acp] methyl ester <=> Enoylpimeloyl-[acp] methyl ester. 3-Hydroxypimeloyl-[acp] methyl ester <=> Enoylpimeloyl-[acp] methyl ester + H2O (R10121, EC 4.2.1.59). Catalysed by 3-hydroxyacyl-[acyl-carrier-protein] dehydratase: fabZ.
9) Enoylpimeloyl-[acp] methyl ester <=> Pimeloyl-[acyl-carrier protein] methyl ester. Enoylpimeloyl-[acp] methyl ester + NADPH + H+ <=> Pimeloyl-[acyl-carrier protein] methyl ester + NADP+ (R10122, EC 1.3.1.10). Catalysed by enoyl-[acyl-carrier protein] reductase I: NRG857_06625.
10) Pimeloyl-[acyl-carrier protein] methyl ester <=> Pimeloyl-[acyl-carrier protein]. Pimeloyl-[acyl-carrier protein] methyl ester + H2O <=> Pimeloyl-[acyl-carrier protein] + Methanol (R09725, EC 3.1.1.85). Catalysed by pimeloyl-[acyl-carrier protein] methyl ester esterase: NRG857_16890.

Riboflavin biosynthesis, plants and bacteria, GTP => riboflavin/FMN/FAD (module M00125, complete in this genome):
1) GTP <=> 2,5-Diamino-6-(5-phospho-D-ribosylamino)pyrimidin-4(3H)-one. GTP + 4 H2O <=> Formate + 2,5-Diamino-6-(5-phospho-D-ribosylamino)pyrimidin-4(3H)-one + 2 Orthophosphate (R00425, EC 3.5.4.25). Catalysed by GTP cyclohydrolase II: ribA (NRG857_06565).
2) 2,5-Diamino-6-(5-phospho-D-ribosylamino)pyrimidin-4(3H)-one <=> 5-Amino-6-(5'-phosphoribosylamino)uracil. 2,5-Diamino-6-(5-phospho-D-ribosylamino)pyrimidin-4(3H)-one + H2O <=> 5-Amino-6-(5'-phosphoribosylamino)uracil + Ammonia (R03459, EC 3.5.4.26). Catalysed by diaminohydroxyphosphoribosylaminopyrimidine deaminase / 5-amino-6-(5-phosphoribosylamino)uracil reductase: ribD (NRG857_01945).
3) 5-Amino-6-(5'-phosphoribosylamino)uracil <=> 5-Amino-6-(5'-phospho-D-ribitylamino)uracil. 5-Amino-6-(5'-phospho-D-ribitylamino)uracil + NADP+ <=> 5-Amino-6-(5'-phosphoribosylamino)uracil + NADPH + H+ (R03458, EC 1.1.1.193). Catalysed by diaminohydroxyphosphoribosylaminopyrimidine deaminase / 5-amino-6-(5-phosphoribosylamino)uracil reductase: ribD.
4) 5-Amino-6-(5'-phospho-D-ribitylamino)uracil <=> 5-Amino-6-(1-D-ribitylamino)uracil. 5-Amino-6-(5'-phospho-D-ribitylamino)uracil + H2O <=> 5-Amino-6-(1-D-ribitylamino)uracil + Orthophosphate (R07280, EC 3.1.3.104). Catalysed by FMN hydrolase / 5-amino-6-(5-phospho-D-ribitylamino)uracil phosphatase: NRG857_03800; FMN hydrolase / 5-amino-6-(5-phospho-D-ribitylamino)uracil phosphatase: NRG857_18920.
5) New starting compound: D-Ribulose 5-phosphate <=> L-3,4-Dihydroxybutan-2-one 4-phosphate. D-Ribulose 5-phosphate <=> L-3,4-Dihydroxybutan-2-one 4-phosphate + Formate (R07281, EC 4.1.99.12). Catalysed by 3,4-dihydroxy 2-butanone 4-phosphate synthase: ribB (NRG857_15175).
6) 5-Amino-6-(1-D-ribitylamino)uracil + L-3,4-Dihydroxybutan-2-one 4-phosphate <=> 6,7-Dimethyl-8-(D-ribityl)lumazine. 5-Amino-6-(1-D-ribitylamino)uracil + L-3,4-Dihydroxybutan-2-one 4-phosphate <=> 6,7-Dimethyl-8-(D-ribityl)lumazine + 2 H2O + Orthophosphate (R04457, EC 2.5.1.78). Catalysed by 6,7-dimethyl-8-ribityllumazine synthase: ribH (NRG857_01950).
7) 6,7-Dimethyl-8-(D-ribityl)lumazine <=> Riboflavin. 2 6,7-Dimethyl-8-(D-ribityl)lumazine <=> Riboflavin + 5-Amino-6-(1-D-ribitylamino)uracil (R00066, EC 2.5.1.9). Catalysed by riboflavin synthase: NRG857_08335.
8) Riboflavin <=> FMN. ATP + Riboflavin <=> ADP + FMN (R00549, EC 2.7.1.26). Catalysed by riboflavin kinase / FMN adenylyltransferase: NRG857_00120.
9) FMN <=> FAD. ATP + FMN <=> Diphosphate + FAD (R00161, EC 2.7.7.2). Catalysed by riboflavin kinase / FMN adenylyltransferase: NRG857_00120.

Menaquinone biosynthesis, chorismate (+ polyprenyl-PP) => menaquinol (module M00116, complete in this genome):
1) Chorismate <=> Isochorismate (R01717, EC 5.4.4.2). Catalysed by isochorismate synthase: NRG857_02690; menaquinone-specific isochorismate synthase: NRG857_11490.
